# Metabolic pathways - Bacillus sp. BS34A (part 2 of 8)
KEGG pathway bacl01100
Organism: Bacillus sp. BS34A (Prokaryotes > Bacteria > Bacilli > Bacillus)
The steps and any description are KEGG's general ones. This genome's genes are matched to them by orthology.

Glycolysis (Embden-Meyerhof pathway), glucose => pyruvate (module M00001, complete in this genome):
Step 6: D-Glyceraldehyde 3-phosphate <=> 3-Phospho-D-glyceroyl phosphate. D-Glyceraldehyde 3-phosphate + Orthophosphate + NAD+ <=> 3-Phospho-D-glyceroyl phosphate + NADH + H+ (R01061, EC 1.2.1.12, 1.2.1.59). Catalysed by glyceraldehyde 3-phosphate dehydrogenase (phosphorylating): gapA (BS34A_37010); glyceraldehyde-3-phosphate dehydrogenase (NAD(P)+) (phosphorylating): gapB (BS34A_31650). Alternatively: D-Glyceraldehyde 3-phosphate + Orthophosphate + NADP+ <=> 3-Phospho-D-glyceroyl phosphate + NADPH + H+ (R01063, EC 1.2.1.59). Catalysed by glyceraldehyde-3-phosphate dehydrogenase (NAD(P)+) (phosphorylating): gapB.
Step 7: 3-Phospho-D-glyceroyl phosphate <=> 3-Phospho-D-glycerate. ATP + 3-Phospho-D-glycerate <=> ADP + 3-Phospho-D-glyceroyl phosphate (R01512, EC 2.7.2.3). Catalysed by phosphoglycerate kinase: pgk (BS34A_37000).
Step 8: 3-Phospho-D-glycerate <=> 2-Phospho-D-glycerate. 2-Phospho-D-glycerate <=> 3-Phospho-D-glycerate (R01518, EC 5.4.2.12). Catalysed by 2,3-bisphosphoglycerate-independent phosphoglycerate mutase: pgm (BS34A_36980).
Step 9: 2-Phospho-D-glycerate <=> Phosphoenolpyruvate. 2-Phospho-D-glycerate <=> Phosphoenolpyruvate + H2O (R00658, EC 4.2.1.11). Catalysed by enolase 1/2/3: eno (BS34A_36970).
Step 10: Phosphoenolpyruvate <=> Pyruvate. ATP + Pyruvate <=> ADP + Phosphoenolpyruvate (R00200, EC 2.7.1.40). Catalysed by pyruvate kinase: pyk (BS34A_31810).

Histidine biosynthesis, PRPP => histidine (module M00026, complete in this genome):
Step 1: 5-Phospho-alpha-D-ribose 1-diphosphate <=> 1-(5-Phospho-D-ribosyl)-ATP. 1-(5-Phospho-D-ribosyl)-ATP + Diphosphate <=> ATP + 5-Phospho-alpha-D-ribose 1-diphosphate (R01071, EC 2.4.2.17). Catalysed by ATP phosphoribosyltransferase: hisG (BS34A_38020); ATP phosphoribosyltransferase regulatory subunit: hisZ (BS34A_38030).
Step 2: 1-(5-Phospho-D-ribosyl)-ATP <=> Phosphoribosyl-AMP. 1-(5-Phospho-D-ribosyl)-ATP + H2O <=> Phosphoribosyl-AMP + Diphosphate (R04035, EC 3.6.1.31). Catalysed by phosphoribosyl-AMP cyclohydrolase / phosphoribosyl-ATP pyrophosphohydrolase: hisI (BS34A_37960).
Step 3: Phosphoribosyl-AMP <=> 5-(5-Phospho-D-ribosylaminoformimino)-1-(5-phosphoribosyl)-imidazole-4-carboxamide. Phosphoribosyl-AMP + H2O <=> 5-(5-Phospho-D-ribosylaminoformimino)-1-(5-phosphoribosyl)-imidazole-4-carboxamide (R04037, EC 3.5.4.19). Catalysed by phosphoribosyl-AMP cyclohydrolase / phosphoribosyl-ATP pyrophosphohydrolase: hisI.
Step 4: 5-(5-Phospho-D-ribosylaminoformimino)-1-(5-phosphoribosyl)-imidazole-4-carboxamide <=> N-(5'-Phospho-D-1'-ribulosylformimino)-5-amino-1-(5''-phospho-D-ribosyl)-4-imidazolecarboxamide (R04640, EC 5.3.1.16). Catalysed by phosphoribosylformimino-5-aminoimidazole carboxamide ribotide isomerase: hisA (BS34A_37980).
Step 5: N-(5'-Phospho-D-1'-ribulosylformimino)-5-amino-1-(5''-phospho-D-ribosyl)-4-imidazolecarboxamide <=> D-erythro-1-(Imidazol-4-yl)glycerol 3-phosphate. N-(5'-Phospho-D-1'-ribulosylformimino)-5-amino-1-(5''-phospho-D-ribosyl)-4-imidazolecarboxamide + L-Glutamine <=> D-erythro-1-(Imidazol-4-yl)glycerol 3-phosphate + 1-(5'-Phosphoribosyl)-5-amino-4-imidazolecarboxamide + L-Glutamate (R04558, EC 4.3.2.10). Catalysed by imidazole glycerol-phosphate synthase subunit HisF: hisF (BS34A_37970); imidazole glycerol-phosphate synthase subunit HisH: hisH (BS34A_37990).
Step 6: D-erythro-1-(Imidazol-4-yl)glycerol 3-phosphate <=> 3-(Imidazol-4-yl)-2-oxopropyl phosphate. D-erythro-1-(Imidazol-4-yl)glycerol 3-phosphate <=> 3-(Imidazol-4-yl)-2-oxopropyl phosphate + H2O (R03457, EC 4.2.1.19). Catalysed by imidazoleglycerol-phosphate dehydratase: hisB (BS34A_38000).
Step 7: 3-(Imidazol-4-yl)-2-oxopropyl phosphate <=> L-Histidinol phosphate. L-Histidinol phosphate + 2-Oxoglutarate <=> 3-(Imidazol-4-yl)-2-oxopropyl phosphate + L-Glutamate (R03243, EC 2.6.1.9). Catalysed by histidinol-phosphate aminotransferase: hisC (BS34A_24910).
Step 8: L-Histidinol phosphate <=> L-Histidinol. L-Histidinol phosphate + H2O <=> L-Histidinol + Orthophosphate (R03013, EC 3.1.3.15). Catalysed by histidinol-phosphatase (PHP family): hisJ (BS34A_32270).
Step 9: L-Histidinol <=> L-Histidinal. L-Histidinol + NAD+ <=> L-Histidinal + NADH + H+ (R03012, EC 1.1.1.23). Catalysed by histidinol dehydrogenase: hisD (BS34A_38010).
Step 10: L-Histidinal <=> L-Histidine. L-Histidinal + H2O + NAD+ <=> L-Histidine + NADH + H+ (R01163, EC 1.1.1.23). Catalysed by histidinol dehydrogenase: hisD.

Lysine biosynthesis, acetyl-DAP pathway, aspartate => lysine (module M00525, complete in this genome):
Step 1: L-Aspartate <=> 4-Phospho-L-aspartate. ATP + L-Aspartate <=> ADP + 4-Phospho-L-aspartate (R00480, EC 2.7.2.4). Catalysed by aspartate kinase: yclM (BS34A_04370), dapG (BS34A_18440), lysC (BS34A_31060).
Step 2: 4-Phospho-L-aspartate <=> L-Aspartate 4-semialdehyde. L-Aspartate 4-semialdehyde + Orthophosphate + NADP+ <=> 4-Phospho-L-aspartate + NADPH + H+ (R02291, EC 1.2.1.11). Catalysed by aspartate-semialdehyde dehydrogenase: asd (BS34A_18430).
Step 3: L-Aspartate 4-semialdehyde <=> (2S,4S)-4-Hydroxy-2,3,4,5-tetrahydrodipicolinate. L-Aspartate 4-semialdehyde + Pyruvate <=> (2S,4S)-4-Hydroxy-2,3,4,5-tetrahydrodipicolinate + H2O (R10147, EC 4.3.3.7). Catalysed by 4-hydroxy-tetrahydrodipicolinate synthase: dapA (BS34A_18450).
Step 4: (2S,4S)-4-Hydroxy-2,3,4,5-tetrahydrodipicolinate <=> 2,3,4,5-Tetrahydrodipicolinate. 2,3,4,5-Tetrahydrodipicolinate + NAD+ + H2O <=> (2S,4S)-4-Hydroxy-2,3,4,5-tetrahydrodipicolinate + NADH + H+ (R04198, EC 1.17.1.8). Catalysed by 4-hydroxy-tetrahydrodipicolinate reductase: dapB (BS34A_24780). Alternatively: 2,3,4,5-Tetrahydrodipicolinate + NADP+ + H2O <=> (2S,4S)-4-Hydroxy-2,3,4,5-tetrahydrodipicolinate + NADPH + H+ (R04199, EC 1.17.1.8). Catalysed by 4-hydroxy-tetrahydrodipicolinate reductase: dapB.
Step 5: 2,3,4,5-Tetrahydrodipicolinate <=> N-Acetyl-L-2-amino-6-oxopimelate. 2,3,4,5-Tetrahydrodipicolinate + Acetyl-CoA + H2O <=> N-Acetyl-L-2-amino-6-oxopimelate + CoA (R04364, EC 2.3.1.89). Catalysed by tetrahydrodipicolinate N-acetyltransferase: dapH (BS34A_15770).
Step 6: N-Acetyl-L-2-amino-6-oxopimelate <=> N6-Acetyl-LL-2,6-diaminoheptanedioate. N6-Acetyl-LL-2,6-diaminoheptanedioate + 2-Oxoglutarate <=> N-Acetyl-L-2-amino-6-oxopimelate + L-Glutamate (R04467, EC 2.6.1.-). Catalysed by aminotransferase: patA (BS34A_15560).
Step 7: N6-Acetyl-LL-2,6-diaminoheptanedioate <=> LL-2,6-Diaminoheptanedioate. N6-Acetyl-LL-2,6-diaminoheptanedioate + H2O <=> Acetate + LL-2,6-Diaminoheptanedioate (R02733, EC 3.5.1.47). Catalysed by N-acetyldiaminopimelate deacetylase: dapL (BS34A_15780).
Step 8: LL-2,6-Diaminoheptanedioate <=> meso-2,6-Diaminoheptanedioate (R02735, EC 5.1.1.7). Catalysed by diaminopimelate epimerase: dapF (BS34A_35130).
Step 9: meso-2,6-Diaminoheptanedioate <=> L-Lysine. meso-2,6-Diaminoheptanedioate <=> L-Lysine + CO2 (R00451, EC 4.1.1.20). Catalysed by diaminopimelate decarboxylase: lysA (BS34A_25690).

Methionine biosynthesis, aspartate => homoserine => methionine (module M00017, complete in this genome):
Step 1: L-Aspartate <=> 4-Phospho-L-aspartate. Reaction R00480 (yclM, dapG, lysC), as in step 1 of module M00525.
Step 2: 4-Phospho-L-aspartate <=> L-Aspartate 4-semialdehyde. Reaction R02291 (asd), as in step 2 of module M00525.
Step 3: L-Aspartate 4-semialdehyde <=> L-Homoserine. L-Homoserine + NAD+ <=> L-Aspartate 4-semialdehyde + NADH + H+ (R01773, EC 1.1.1.3). Catalysed by homoserine dehydrogenase: hom (BS34A_35220). Alternatively: L-Homoserine + NADP+ <=> L-Aspartate 4-semialdehyde + NADPH + H+ (R01775, EC 1.1.1.3). Catalysed by homoserine dehydrogenase: hom.
Step 4: L-Homoserine <=> O-Succinyl-L-homoserine. Succinyl-CoA + L-Homoserine <=> CoA + O-Succinyl-L-homoserine (R01777, EC 2.3.1.46). Catalysed by homoserine O-succinyltransferase/O-acetyltransferase: metA (BS34A_24150).
Step 5: O-Succinyl-L-homoserine <=> L-Cystathionine. O-Succinyl-L-homoserine + L-Cysteine <=> L-Cystathionine + Succinate (R03260, EC 2.5.1.48). Catalysed by cystathionine gamma-synthase: yjcI (BS34A_13120).
Step 6: From the product of step 3: L-Homoserine <=> O-Phospho-L-homoserine. ATP + L-Homoserine <=> ADP + O-Phospho-L-homoserine (R01771, EC 2.7.1.39). Catalysed by homoserine kinase: thrB_2 (BS34A_35200).
Step 7: O-Phospho-L-homoserine <=> L-Cystathionine. Reaction R13363. No gene is listed for this step.
Step 8: L-Cystathionine <=> L-Homocysteine. L-Cystathionine + H2O <=> L-Homocysteine + Ammonia + Pyruvate (R01286, EC 4.4.1.13). Catalysed by cysteine-S-conjugate beta-lyase: yjcJ (BS34A_13130); cysteine-S-conjugate beta-lyase: patB (BS34A_34410).
Step 9: L-Homocysteine <=> L-Methionine. 5-Methyltetrahydrofolate + L-Homocysteine <=> Tetrahydrofolate + L-Methionine (R00946, EC 2.1.1.13). Catalysed by methionine synthase / methylenetetrahydrofolate reductase (NADH): yitJ (BS34A_12150). Alternatively: 5-Methyltetrahydropteroyltri-L-glutamate + L-Homocysteine <=> Tetrahydropteroyltri-L-glutamate + L-Methionine (R04405, EC 2.1.1.14). Catalysed by 5-methyltetrahydropteroyltriglutamate--homocysteine methyltransferase: metE_1 (BS34A_14600).

Riboflavin biosynthesis, plants and bacteria, GTP => riboflavin/FMN/FAD (module M00125, complete in this genome):
Step 1: GTP <=> 2,5-Diamino-6-(5-phospho-D-ribosylamino)pyrimidin-4(3H)-one. GTP + 4 H2O <=> Formate + 2,5-Diamino-6-(5-phospho-D-ribosylamino)pyrimidin-4(3H)-one + 2 Orthophosphate (R00425, EC 3.5.4.25). Catalysed by 3,4-dihydroxy 2-butanone 4-phosphate synthase / GTP cyclohydrolase II: ribA (BS34A_25570).
Step 2: 2,5-Diamino-6-(5-phospho-D-ribosylamino)pyrimidin-4(3H)-one <=> 5-Amino-6-(5'-phosphoribosylamino)uracil. 2,5-Diamino-6-(5-phospho-D-ribosylamino)pyrimidin-4(3H)-one + H2O <=> 5-Amino-6-(5'-phosphoribosylamino)uracil + Ammonia (R03459, EC 3.5.4.26). Catalysed by diaminohydroxyphosphoribosylaminopyrimidine deaminase / 5-amino-6-(5-phosphoribosylamino)uracil reductase: ribD (BS34A_25590).
Step 3: 5-Amino-6-(5'-phosphoribosylamino)uracil <=> 5-Amino-6-(5'-phospho-D-ribitylamino)uracil. 5-Amino-6-(5'-phospho-D-ribitylamino)uracil + NADP+ <=> 5-Amino-6-(5'-phosphoribosylamino)uracil + NADPH + H+ (R03458, EC 1.1.1.193). Catalysed by diaminohydroxyphosphoribosylaminopyrimidine deaminase / 5-amino-6-(5-phosphoribosylamino)uracil reductase: ribD.
Step 4: 5-Amino-6-(5'-phospho-D-ribitylamino)uracil <=> 5-Amino-6-(1-D-ribitylamino)uracil. 5-Amino-6-(5'-phospho-D-ribitylamino)uracil + H2O <=> 5-Amino-6-(1-D-ribitylamino)uracil + Orthophosphate (R07280, EC 3.1.3.104). Catalysed by 5-amino-6-(5-phospho-D-ribitylamino)uracil phosphatase: ywpJ_1 (BS34A_04650), yitU (BS34A_12300), ywpJ_2 (BS34A_38980).
Step 5: New starting compound: D-Ribulose 5-phosphate <=> L-3,4-Dihydroxybutan-2-one 4-phosphate. D-Ribulose 5-phosphate <=> L-3,4-Dihydroxybutan-2-one 4-phosphate + Formate (R07281, EC 4.1.99.12). Catalysed by 3,4-dihydroxy 2-butanone 4-phosphate synthase / GTP cyclohydrolase II: ribA.
Step 6: 5-Amino-6-(1-D-ribitylamino)uracil + L-3,4-Dihydroxybutan-2-one 4-phosphate <=> 6,7-Dimethyl-8-(D-ribityl)lumazine. 5-Amino-6-(1-D-ribitylamino)uracil + L-3,4-Dihydroxybutan-2-one 4-phosphate <=> 6,7-Dimethyl-8-(D-ribityl)lumazine + 2 H2O + Orthophosphate (R04457, EC 2.5.1.78). Catalysed by 6,7-dimethyl-8-ribityllumazine synthase: ribH (BS34A_25560).
Step 7: 6,7-Dimethyl-8-(D-ribityl)lumazine <=> Riboflavin. 2 6,7-Dimethyl-8-(D-ribityl)lumazine <=> Riboflavin + 5-Amino-6-(1-D-ribitylamino)uracil (R00066, EC 2.5.1.9). Catalysed by riboflavin synthase: ribE (BS34A_25580).
Step 8: Riboflavin <=> FMN. ATP + Riboflavin <=> ADP + FMN (R00549, EC 2.7.1.26). Catalysed by riboflavin kinase: rbfK (BS34A_31950); riboflavin kinase / FMN adenylyltransferase: ribC (BS34A_18350).
Step 9: FMN <=> FAD. ATP + FMN <=> Diphosphate + FAD (R00161, EC 2.7.7.2). Catalysed by riboflavin kinase / FMN adenylyltransferase: ribC.

Gluconeogenesis, oxaloacetate => fructose-6P (module M00003, complete in this genome):
Step 1: Oxaloacetate <=> Phosphoenolpyruvate. ATP + Oxaloacetate <=> ADP + Phosphoenolpyruvate + CO2 (R00341, EC 4.1.1.49). Catalysed by phosphoenolpyruvate carboxykinase (ATP): pckA (BS34A_33230).
Step 2: Phosphoenolpyruvate <=> 2-Phospho-D-glycerate. Reaction R00658 (eno), as in step 9 of module M00001.
Step 3: 2-Phospho-D-glycerate <=> 3-Phospho-D-glycerate. Reaction R01518 (pgm), as in step 8 of module M00001.
Step 4: 3-Phospho-D-glycerate <=> 3-Phospho-D-glyceroyl phosphate. Reaction R01512 (pgk), as in step 7 of module M00001.
Step 5: 3-Phospho-D-glyceroyl phosphate <=> D-Glyceraldehyde 3-phosphate. Reaction R01061 (gapA, gapB), as in step 6 of module M00001. Alternatively: Reaction R01063 (gapB), as in step 6 of module M00001.
Step 6: D-Glyceraldehyde 3-phosphate <=> Glycerone phosphate. Reaction R01015 (tpiA), as in step 5 of module M00001.
Step 7: Glycerone phosphate + D-Glyceraldehyde 3-phosphate <=> D-Fructose 1,6-bisphosphate. Reaction R01068 (fbaA), as in step 4 of module M00001.
Step 8: D-Fructose 1,6-bisphosphate <=> D-Fructose 6-phosphate. D-Fructose 1,6-bisphosphate + H2O <=> D-Fructose 6-phosphate + Orthophosphate (R00762, EC 3.1.3.11). Catalysed by fructose-1,6-bisphosphatase II: glpX (BS34A_40240); fructose-1,6-bisphosphatase III: fbp (BS34A_43470).

Menaquinone biosynthesis, chorismate (+ polyprenyl-PP) => menaquinol (module M00116, complete in this genome):
Step 1: Chorismate <=> Isochorismate (R01717, EC 5.4.4.2). Catalysed by isochorismate synthase: dhbC (BS34A_34960); menaquinone-specific isochorismate synthase: menF (BS34A_33490).
Step 2: Isochorismate <=> 2-Succinyl-5-enolpyruvyl-6-hydroxy-3-cyclohexene-1-carboxylate. Isochorismate + 2-Oxoglutarate <=> 2-Succinyl-5-enolpyruvyl-6-hydroxy-3-cyclohexene-1-carboxylate + CO2 (R08165, EC 2.2.1.9). Catalysed by 2-succinyl-5-enolpyruvyl-6-hydroxy-3-cyclohexene-1-carboxylate synthase: menD (BS34A_33480).
Step 3: 2-Succinyl-5-enolpyruvyl-6-hydroxy-3-cyclohexene-1-carboxylate <=> (1R,6R)-6-Hydroxy-2-succinylcyclohexa-2,4-diene-1-carboxylate. 2-Succinyl-5-enolpyruvyl-6-hydroxy-3-cyclohexene-1-carboxylate <=> (1R,6R)-6-Hydroxy-2-succinylcyclohexa-2,4-diene-1-carboxylate + Pyruvate (R08166, EC 4.2.99.20). Catalysed by 2-succinyl-6-hydroxy-2,4-cyclohexadiene-1-carboxylate synthase: ytxM (BS34A_33470).
Step 4: (1R,6R)-6-Hydroxy-2-succinylcyclohexa-2,4-diene-1-carboxylate <=> 2-Succinylbenzoate. 2-Succinylbenzoate + H2O <=> (1R,6R)-6-Hydroxy-2-succinylcyclohexa-2,4-diene-1-carboxylate (R04031, EC 4.2.1.113). Catalysed by o-succinylbenzoate synthase: menC (BS34A_33440).
Step 5: 2-Succinylbenzoate <=> 2-Succinylbenzoyl-CoA. ATP + 2-Succinylbenzoate + CoA <=> AMP + Diphosphate + 2-Succinylbenzoyl-CoA (R04030, EC 6.2.1.26). Catalysed by o-succinylbenzoate---CoA ligase: menE (BS34A_33450).
Step 6: 2-Succinylbenzoyl-CoA <=> 1,4-Dihydroxy-2-naphthoyl-CoA. 2-Succinylbenzoyl-CoA <=> 1,4-Dihydroxy-2-naphthoyl-CoA + H2O (R07263, EC 4.1.3.36). Catalysed by naphthoate synthase: menB (BS34A_33460).
Step 7: 1,4-Dihydroxy-2-naphthoyl-CoA <=> 1,4-Dihydroxy-2-naphthoate. 1,4-Dihydroxy-2-naphthoyl-CoA + H2O <=> 1,4-Dihydroxy-2-naphthoate + CoA (R07262, EC 3.1.2.28). Catalysed by 1,4-dihydroxy-2-naphthoyl-CoA hydrolase: yuxO (BS34A_34650).
Step 8: 1,4-Dihydroxy-2-naphthoate + all-trans-Polyprenyl diphosphate <=> Demethylmenaquinol. all-trans-Polyprenyl diphosphate + 1,4-Dihydroxy-2-naphthoate <=> Demethylmenaquinol + Diphosphate + CO2 (R10757, EC 2.5.1.74). Catalysed by 1,4-dihydroxy-2-naphthoate polyprenyltransferase: menA (BS34A_41690).
Step 9: Demethylmenaquinol <=> Menaquinol. Demethylmenaquinol + S-Adenosyl-L-methionine <=> Menaquinol + S-Adenosyl-L-homocysteine (R09736, EC 2.1.1.163). Catalysed by demethylmenaquinone methyltransferase / 2-methoxy-6-polyprenyl-1,4-benzoquinol methylase: ubiE (BS34A_25040).

C5 isoprenoid biosynthesis, non-mevalonate pathway (module M00096, complete in this genome):
Step 1: D-Glyceraldehyde 3-phosphate + Pyruvate <=> 1-Deoxy-D-xylulose 5-phosphate. Pyruvate + D-Glyceraldehyde 3-phosphate <=> 1-Deoxy-D-xylulose 5-phosphate + CO2 (R05636, EC 2.2.1.7). Catalysed by 1-deoxy-D-xylulose-5-phosphate synthase: dxs (BS34A_26640).
Step 2: 1-Deoxy-D-xylulose 5-phosphate <=> 2-C-Methyl-D-erythritol 4-phosphate. 2-C-Methyl-D-erythritol 4-phosphate + NADP+ <=> 1-Deoxy-D-xylulose 5-phosphate + NADPH + H+ (R05688, EC 1.1.1.267). Catalysed by 1-deoxy-D-xylulose-5-phosphate reductoisomerase: dxr (BS34A_18230).
Step 3: 2-C-Methyl-D-erythritol 4-phosphate <=> 4-(Cytidine 5'-diphospho)-2-C-methyl-D-erythritol. 2-C-Methyl-D-erythritol 4-phosphate + CTP <=> 4-(Cytidine 5'-diphospho)-2-C-methyl-D-erythritol + Diphosphate (R05633, EC 2.7.7.60). Catalysed by 2-C-methyl-D-erythritol 4-phosphate cytidylyltransferase: ispD (BS34A_01240).
Step 4: 4-(Cytidine 5'-diphospho)-2-C-methyl-D-erythritol <=> 2-Phospho-4-(cytidine 5'-diphospho)-2-C-methyl-D-erythritol. 4-(Cytidine 5'-diphospho)-2-C-methyl-D-erythritol + ATP <=> 2-Phospho-4-(cytidine 5'-diphospho)-2-C-methyl-D-erythritol + ADP (R05634, EC 2.7.1.148). Catalysed by 4-diphosphocytidyl-2-C-methyl-D-erythritol kinase: ipk (BS34A_00630).
Step 5: 2-Phospho-4-(cytidine 5'-diphospho)-2-C-methyl-D-erythritol <=> 2-C-Methyl-D-erythritol 2,4-cyclodiphosphate. 2-Phospho-4-(cytidine 5'-diphospho)-2-C-methyl-D-erythritol <=> 2-C-Methyl-D-erythritol 2,4-cyclodiphosphate + CMP (R05637, EC 4.6.1.12). Catalysed by 2-C-methyl-D-erythritol 2,4-cyclodiphosphate synthase: ispF (BS34A_01250).
Step 6: 2-C-Methyl-D-erythritol 2,4-cyclodiphosphate <=> 1-Hydroxy-2-methyl-2-butenyl 4-diphosphate. 2-C-Methyl-D-erythritol 2,4-cyclodiphosphate + 2 Reduced ferredoxin <=> 1-Hydroxy-2-methyl-2-butenyl 4-diphosphate + H2O + 2 Oxidized ferredoxin (R08689, EC 1.17.7.1). Catalysed by (E)-4-hydroxy-3-methylbut-2-enyl-diphosphate synthase: ispG (BS34A_27480). Alternatively: 1-Hydroxy-2-methyl-2-butenyl 4-diphosphate + H2O + Oxidized flavodoxin <=> 2-C-Methyl-D-erythritol 2,4-cyclodiphosphate + Reduced flavodoxin (R10859, EC 1.17.7.3). Catalysed by (E)-4-hydroxy-3-methylbut-2-enyl-diphosphate synthase: ispG.
Step 7: 1-Hydroxy-2-methyl-2-butenyl 4-diphosphate <=> Isopentenyl diphosphate. 1-Hydroxy-2-methyl-2-butenyl 4-diphosphate + 2 Reduced ferredoxin + 2 H+ <=> Isopentenyl diphosphate + 2 Oxidized ferredoxin + H2O (R05884, EC 1.17.7.4). Catalysed by 4-hydroxy-3-methylbut-2-en-1-yl diphosphate reductase: ispH (BS34A_27570).
Step 8: Isopentenyl diphosphate <=> Dimethylallyl diphosphate (R01123, EC 5.3.3.2). Catalysed by isopentenyl-diphosphate Delta-isomerase: fni (BS34A_25180).

Heme biosynthesis, bacteria, glutamyl-tRNA => coproporphyrin III => heme (module M00926, complete in this genome):
Step 1: L-Glutamyl-tRNA(Glu) <=> (S)-4-Amino-5-oxopentanoate. L-Glutamyl-tRNA(Glu) + NADPH + H+ <=> (S)-4-Amino-5-oxopentanoate + tRNA(Glu) + NADP+ (R04109, EC 1.2.1.70). Catalysed by glutamyl-tRNA reductase: hemA (BS34A_30740).
Step 2: (S)-4-Amino-5-oxopentanoate <=> 5-Aminolevulinate. 5-Aminolevulinate <=> (S)-4-Amino-5-oxopentanoate (R02272, EC 5.4.3.8). Catalysed by glutamate-1-semialdehyde 2,1-aminomutase: gsaB (BS34A_09690), hemL (BS34A_30690).
Step 3: 5-Aminolevulinate <=> Porphobilinogen. 2 5-Aminolevulinate <=> Porphobilinogen + 2 H2O (R00036, EC 4.2.1.24). Catalysed by porphobilinogen synthase: hemB (BS34A_30700).
Step 4: Porphobilinogen <=> Hydroxymethylbilane. 4 Porphobilinogen + H2O <=> Hydroxymethylbilane + 4 Ammonia (R00084, EC 2.5.1.61). Catalysed by hydroxymethylbilane synthase: hemC (BS34A_30720).
Step 5: Hydroxymethylbilane <=> Uroporphyrinogen III. Hydroxymethylbilane <=> Uroporphyrinogen III + H2O (R03165, EC 4.2.1.75). Catalysed by uroporphyrinogen-III synthase: BS34A_13550, hemD (BS34A_30710); uroporphyrinogen III methyltransferase / synthase: nasF (BS34A_03830).
Step 6: Uroporphyrinogen III <=> Coproporphyrinogen III. Uroporphyrinogen III <=> Coproporphyrinogen III + 4 CO2 (R03197, EC 4.1.1.37). Catalysed by uroporphyrinogen decarboxylase: hemE (BS34A_11280).
Step 7: Coproporphyrinogen III <=> Coproporphyrin III. Coproporphyrinogen III + 3 Oxygen <=> Coproporphyrin III + 3 Hydrogen peroxide (R04178, EC 1.3.3.15). Catalysed by protoporphyrinogen/coproporphyrinogen III oxidase: hemY (BS34A_11300).
Step 8: Coproporphyrin III <=> Fe-coproporphyrin III. Fe-coproporphyrin III + 2 H+ <=> Coproporphyrin III + Fe2+ (R11329, EC 4.99.1.9). Catalysed by protoporphyrin/coproporphyrin ferrochelatase: hemH (BS34A_11290).
Step 9: Fe-coproporphyrin III <=> Heme. Fe-coproporphyrin III + 2 Hydrogen peroxide <=> Heme + 2 CO2 + 4 H2O (R11522, EC 1.3.98.5). Catalysed by hydrogen peroxide-dependent heme synthase: ywfI (BS34A_40850).

Thiamine biosynthesis, prokaryotes, AIR (+ DXP/glycine) => TMP/TPP (module M00895, complete in this genome):
Step 1: Sulfur-carrier protein <=> Adenylyl-[sulfur-carrier protein]. Sulfur-carrier protein + ATP <=> Adenylyl-[sulfur-carrier protein] + Diphosphate (R07459, EC 2.7.7.73). Catalysed by sulfur carrier protein ThiS adenylyltransferase: thiF_1 (BS34A_12930).
Step 2: Adenylyl-[sulfur-carrier protein] <=> Thiocarboxy-[sulfur-carrier protein]. [Enzyme]-S-sulfanylcysteine + Adenylyl-[sulfur-carrier protein] + Reduced acceptor <=> AMP + Thiocarboxy-[sulfur-carrier protein] + [Enzyme]-cysteine + Acceptor (R07461, EC 2.8.1.4). Catalysed by tRNA uracil 4-sulfurtransferase: ytbJ (BS34A_32230).
Step 3: New starting compound: Glycine <=> Iminoglycine. Glycine + Oxygen <=> Iminoglycine + Hydrogen peroxide (R07463, EC 1.4.3.19). Catalysed by glycine oxidase: thiO (BS34A_12900).
Step 4: 1-Deoxy-D-xylulose 5-phosphate + Iminoglycine + Thiocarboxy-[sulfur-carrier protein] <=> 2-[(2R,5Z)-2-Carboxy-4-methylthiazol-5(2H)-ylidene]ethyl phosphate. 1-Deoxy-D-xylulose 5-phosphate + Iminoglycine + Thiocarboxy-[sulfur-carrier protein] <=> 2-[(2R,5Z)-2-Carboxy-4-methylthiazol-5(2H)-ylidene]ethyl phosphate + Sulfur-carrier protein + 2 H2O (R10247, EC 2.8.1.10). Catalysed by thiazole synthase: thiG (BS34A_12920).
Step 5: 2-[(2R,5Z)-2-Carboxy-4-methylthiazol-5(2H)-ylidene]ethyl phosphate <=> 2-(2-Carboxy-4-methylthiazol-5-yl)ethyl phosphate (R09977, EC 5.3.99.10). Catalysed by thiazole tautomerase (transcriptional regulator TenI): tenI (BS34A_12890).
Step 6: New starting compound: Aminoimidazole ribotide <=> 4-Amino-2-methyl-5-(phosphooxymethyl)pyrimidine. Aminoimidazole ribotide + S-Adenosyl-L-methionine <=> 4-Amino-2-methyl-5-(phosphooxymethyl)pyrimidine + 5'-Deoxyadenosine + L-Methionine + Formate + CO (R03472, EC 4.1.99.17). Catalysed by phosphomethylpyrimidine synthase: thiC (BS34A_09980).
Step 7: 4-Amino-2-methyl-5-(phosphooxymethyl)pyrimidine <=> 4-Amino-5-hydroxymethyl-2-methylpyrimidine diphosphate. ATP + 4-Amino-2-methyl-5-(phosphooxymethyl)pyrimidine <=> ADP + 4-Amino-5-hydroxymethyl-2-methylpyrimidine diphosphate (R04509, EC 2.7.4.7). Catalysed by hydroxymethylpyrimidine/phosphomethylpyrimidine kinase: yjbV (BS34A_12940).
Step 8: 4-Amino-5-hydroxymethyl-2-methylpyrimidine diphosphate + 2-(2-Carboxy-4-methylthiazol-5-yl)ethyl phosphate <=> Thiamin monophosphate. 4-Amino-5-hydroxymethyl-2-methylpyrimidine diphosphate + 2-(2-Carboxy-4-methylthiazol-5-yl)ethyl phosphate <=> Thiamin monophosphate + Diphosphate + CO2 (R10712, EC 2.5.1.3). Catalysed by thiamine-phosphate pyrophosphorylase: thiE (BS34A_41480).
Step 9: Thiamin monophosphate <=> Thiamin diphosphate. ATP + Thiamin monophosphate <=> ADP + Thiamin diphosphate (R00617, EC 2.7.4.16). Catalysed by thiamine-monophosphate kinase: thiL (BS34A_06840).

Deoxyribonucleotide biosynthesis, ADP/GDP/CDP/UDP => dATP/dGTP/dCTP/dUTP (module M00053, complete in this genome):
Step 1: ADP <=> dADP. dADP + Thioredoxin disulfide + H2O <=> Thioredoxin + ADP (R02017, EC 1.17.4.1). Catalysed by ribonucleoside-diphosphate reductase alpha chain: nrdE (BS34A_19080), nrdEB_1 (BS34A_22220), nrdEB_2 (BS34A_22240); ribonucleoside-diphosphate reductase beta chain: nrdF_1 (BS34A_19090), nrdF_3 (BS34A_22210).
Step 2: dADP <=> dATP. ATP + dADP <=> ADP + dATP (R01137, EC 2.7.4.6). Catalysed by nucleoside-diphosphate kinase: ndk (BS34A_25020).
Step 3: New starting compound: GDP <=> dGDP. dGDP + Thioredoxin disulfide + H2O <=> GDP + Thioredoxin (R02019, EC 1.17.4.1). Catalysed by ribonucleoside-diphosphate reductase alpha chain: nrdE, nrdEB_1, nrdEB_2; ribonucleoside-diphosphate reductase beta chain: nrdF_1, nrdF_3.
Step 4: dGDP <=> dGTP. ATP + dGDP <=> ADP + dGTP (R01857, EC 2.7.4.6). Catalysed by nucleoside-diphosphate kinase: ndk.
Step 5: New starting compound: CDP <=> dCDP. dCDP + Thioredoxin disulfide + H2O <=> Thioredoxin + CDP (R02024, EC 1.17.4.1). Catalysed by ribonucleoside-diphosphate reductase alpha chain: nrdE, nrdEB_1, nrdEB_2; ribonucleoside-diphosphate reductase beta chain: nrdF_1, nrdF_3.
Step 6: dCDP <=> dCTP. ATP + dCDP <=> ADP + dCTP (R02326, EC 2.7.4.6). Catalysed by nucleoside-diphosphate kinase: ndk.
Step 7: New starting compound: UDP <=> dUDP. dUDP + Thioredoxin disulfide + H2O <=> Thioredoxin + UDP (R02018, EC 1.17.4.1). Catalysed by ribonucleoside-diphosphate reductase alpha chain: nrdE, nrdEB_1, nrdEB_2; ribonucleoside-diphosphate reductase beta chain: nrdF_1, nrdF_3.
Step 8: dUDP <=> dUTP. ATP + dUDP <=> ADP + dUTP (R02331, EC 2.7.4.6). Catalysed by nucleoside-diphosphate kinase: ndk.

Siroheme biosynthesis, glutamyl-tRNA => siroheme (module M00846, complete in this genome):
Step 1: L-Glutamyl-tRNA(Glu) <=> (S)-4-Amino-5-oxopentanoate. Reaction R04109 (hemA), as in step 1 of module M00926.
Step 2: (S)-4-Amino-5-oxopentanoate <=> 5-Aminolevulinate. Reaction R02272 (gsaB, hemL), as in step 2 of module M00926.
Step 3: 5-Aminolevulinate <=> Porphobilinogen. Reaction R00036 (hemB), as in step 3 of module M00926.
Step 4: Porphobilinogen <=> Hydroxymethylbilane. Reaction R00084 (hemC), as in step 4 of module M00926.
Step 5: Hydroxymethylbilane <=> Uroporphyrinogen III. Reaction R03165 (BS34A_13550, hemD, nasF), as in step 5 of module M00926.
Step 6: Uroporphyrinogen III <=> Precorrin 2. 2 S-Adenosyl-L-methionine + Uroporphyrinogen III <=> 2 S-Adenosyl-L-homocysteine + Precorrin 2 (R03194, EC 2.1.1.107). Catalysed by uroporphyrin-III C-methyltransferase: sumT (BS34A_17300); uroporphyrinogen III methyltransferase / synthase: nasF.
Step 7: Precorrin 2 <=> Sirohydrochlorin. Precorrin 2 + NAD+ <=> Sirohydrochlorin + NADH + H+ (R03947, EC 1.3.1.76). Catalysed by precorrin-2 dehydrogenase: sirC (BS34A_17320).
Step 8: Sirohydrochlorin <=> Siroheme. Siroheme + 2 H+ <=> Fe2+ + Sirohydrochlorin (R02864, EC 4.99.1.4). Catalysed by sirohydrochlorin ferrochelatase: sirB (BS34A_17310).

PreQ1 biosynthesis, GTP => 7-Aminomethyl-7-deazaguanine (module M00988, complete in this genome):
Step 1: GTP <=> Formamidopyrimidine nucleoside triphosphate. Reaction R00428 (folE, yciA), as in step 1 of module M00126.
Step 2: Formamidopyrimidine nucleoside triphosphate <=> 2,5-Diaminopyrimidine nucleoside triphosphate. Reaction R05046 (folE, yciA), as in step 2 of module M00126.
Step 3: 2,5-Diaminopyrimidine nucleoside triphosphate <=> 2,5-Diamino-6-(5'-triphosphoryl-3',4'-trihydroxy-2'-oxopentyl)-amino-4-oxopyrimidine. Reaction R05048 (folE, yciA), as in step 3 of module M00126.
Step 4: 2,5-Diamino-6-(5'-triphosphoryl-3',4'-trihydroxy-2'-oxopentyl)-amino-4-oxopyrimidine <=> 7,8-Dihydroneopterin 3'-triphosphate. Reaction R04639 (folE, yciA), as in step 4 of module M00126.
Step 5: 7,8-Dihydroneopterin 3'-triphosphate <=> 6-Carboxy-5,6,7,8-tetrahydropterin. 7,8-Dihydroneopterin 3'-triphosphate + H2O <=> 6-Carboxy-5,6,7,8-tetrahydropterin + Acetaldehyde + Triphosphate (R09959, EC 4.1.2.50). Catalysed by 6-pyruvoyltetrahydropterin/6-carboxytetrahydropterin synthase: queD (BS34A_15240).
Step 6: 6-Carboxy-5,6,7,8-tetrahydropterin <=> 7-Carboxy-7-carbaguanine. 6-Carboxy-5,6,7,8-tetrahydropterin <=> 7-Carboxy-7-carbaguanine + Ammonia (R10002, EC 4.3.99.3). Catalysed by 7-carboxy-7-deazaguanine synthase: queE (BS34A_15250).
Step 7: 7-Carboxy-7-carbaguanine <=> 7-Cyano-7-carbaguanine. 2 ATP + Ammonia + 7-Carboxy-7-carbaguanine <=> 2 AMP + 2 Diphosphate + 7-Cyano-7-carbaguanine (R09978, EC 6.3.4.20). Catalysed by 7-cyano-7-deazaguanine synthase: queC (BS34A_15230).
Step 8: 7-Cyano-7-carbaguanine <=> 7-Aminomethyl-7-carbaguanine. 7-Aminomethyl-7-carbaguanine + 2 NADP+ <=> 7-Cyano-7-carbaguanine + 2 NADPH + 2 H+ (R07605, EC 1.7.1.13). Catalysed by 7-cyano-7-deazaguanine reductase: ykvM (BS34A_15260).

Shikimate pathway, phosphoenolpyruvate + erythrose-4P => chorismate (module M00022, complete in this genome):
Step 1: Phosphoenolpyruvate + D-Erythrose 4-phosphate <=> 2-Dehydro-3-deoxy-D-arabino-heptonate 7-phosphate. Phosphoenolpyruvate + D-Erythrose 4-phosphate + H2O <=> 2-Dehydro-3-deoxy-D-arabino-heptonate 7-phosphate + Orthophosphate (R01826, EC 2.5.1.54). Catalysed by 3-deoxy-7-phosphoheptulonate synthase / chorismate mutase: aroA (BS34A_32420).
Step 2: 2-Dehydro-3-deoxy-D-arabino-heptonate 7-phosphate <=> 3-Dehydroquinate. 2-Dehydro-3-deoxy-D-arabino-heptonate 7-phosphate <=> 3-Dehydroquinate + Orthophosphate (R03083, EC 4.2.3.4). Catalysed by 3-dehydroquinate synthase: aroB (BS34A_24990).
Step 3: 3-Dehydroquinate <=> 3-Dehydroshikimate. 3-Dehydroquinate <=> 3-Dehydroshikimate + H2O (R03084, EC 4.2.1.10). Catalysed by 3-dehydroquinate dehydratase I: aroD (BS34A_25390); 3-dehydroquinate dehydratase II: yqhS (BS34A_26850).
Step 4: 3-Dehydroshikimate <=> Shikimate. Shikimate + NADP+ <=> 3-Dehydroshikimate + NADPH + H+ (R02413, EC 1.1.1.25). Catalysed by shikimate dehydrogenase: aroE_2 (BS34A_28100).
Step 5: Shikimate <=> Shikimate 3-phosphate. ATP + Shikimate <=> ADP + Shikimate 3-phosphate (R02412, EC 2.7.1.71). Catalysed by shikimate kinase: aroK (BS34A_03700).
Step 6: Shikimate 3-phosphate <=> 5-O-(1-Carboxyvinyl)-3-phosphoshikimate. Phosphoenolpyruvate + Shikimate 3-phosphate <=> Orthophosphate + 5-O-(1-Carboxyvinyl)-3-phosphoshikimate (R03460, EC 2.5.1.19). Catalysed by 3-phosphoshikimate 1-carboxyvinyltransferase: aroE_1 (BS34A_24890).
Step 7: 5-O-(1-Carboxyvinyl)-3-phosphoshikimate <=> Chorismate. 5-O-(1-Carboxyvinyl)-3-phosphoshikimate <=> Chorismate + Orthophosphate (R01714, EC 4.2.3.5). Catalysed by chorismate synthase: aroF (BS34A_25000).
